AGORA2 Staphylococcus aureus M1083: Heme synthesis
Organism: Staphylococcus aureus M1083
10 reactions and 10 genes.

1. glutamate-1-semialdehyde aminotransferase, EC 5.4.3.8
   L-Glutamate 1-semialdehyde ⇌ 5-Amino-4-oxopentanoate  (cytosol)
   Genes: WW3_RS11565 or WW3_RS12720

2. Porphobilinogen Synthase, EC 4.2.1.24
   2 5-Amino-4-oxopentanoate → 2 H2O + H+ + Porphobilinogen  (cytosol)
   Genes: WW3_RS11570

3. Hydroxymethylbilane Synthase, EC 2.5.1.61, 4.3.1.8
   H2O + 4 Porphobilinogen → Hydroxymethylbilane + 4 Ammonium  (cytosol)
   Genes: WW3_RS11580

4. Uroporphyrinogen-Iii Synthase, EC 4.2.1.75
   Hydroxymethylbilane → H2O + Uroporphyrinogen III  (cytosol)
   Genes: WW3_RS11575

5. Uroporphyrinogen Decarboxylase (Uroporphyrinogen Iii), EC 4.1.1.37
   4 H+ + Uroporphyrinogen III → 4 CO2 + Coproporphyrinogen III  (cytosol)
   Genes: WW3_RS12425

6. Coproporphyrinogen Oxidase (O2 Required), EC 1.3.3.3
   Coproporphyrinogen III + 2 H+ + O2 → 2 CO2 + 2 H2O + Protoporphyrinogen IX  (cytosol)
   Genes: WW3_RS11160

7. protoporphyrin hydrolase, EC 1.3.3.4
   3 O2 + 2 Protoporphyrinogen IX → 6 H2O + 2 Protoporphyrin  (cytosol)
   Genes: WW3_RS12415

8. Ferrochelatase, Cytosol
   Fe2+ + Protoporphyrin → 2 H+ + Protoheme  (cytosol)
   Genes: WW3_RS12420

9. Heme O synthase, EC 2.5.1.-
   Farnesyl diphosphate + H2O + Protoheme → Heme O + Diphosphate  (cytosol)
   Genes: WW3_RS08720

10. uroporphyrinogen decarboxylase (uroporphyrinogen I), EC 4.1.1.37
   UroporphyrinogenI + 4 H+ → 4 CO2 + Coproporphyrinogen I  (cytosol)
   Genes: WW3_RS12425